Murein Recycling in an organism or community that the file does not name
Subsystem of SRR9205804.asm1 (Gibbons-Lab/2021_microbiome_course_data), a genome-scale metabolic model of an organism or community that the file does not name. It holds 17 reactions and 9 genes.
The model file names no subsystems; reactions are grouped by the subsystem or pathway that their identifiers have in BiGG, VMH, KEGG or MetaCyc, so a group may be only a fragment of its pathway.

1. L-alanyl-gamma-L-glutamate peptidase, EC 3.4.13.18
   L-alanine-L-glutamate + H2O → L-Alanine + L-Glutamate  (cytosol)
   Genes: k141_48_48

2. Murein D,D-endopeptidase (murein3px4p) (periplasm)
   H2O + Two disacharide linked murein units, tripeptide crosslinked tetrapeptide (A2pm->D-ala) (middle of chain) → Two linked disacharide tetrapeptide and tripeptide murein units (uncrosslinked, middle of chain)  (periplasm)
   Genes: k141_34_63

3. Murein lytic transglycosylase (murein4p3p) (periplasm)
   Two linked disacharide tetrapeptide and tripeptide murein units (uncrosslinked, middle of chain) → N-Acetyl-D-glucosamine(anhydrous)N-Acetylmuramyl-tripeptide + N-Acetyl-D-glucosamine(anhydrous)N-Acetylmuramyl-tetrapeptide  (periplasm)
   Genes: k141_64_9

4. N-Acetyl-D-glucosamine(anhydrous)N-Acetylmuramyl-tripeptide amidase (periplasm)
   N-Acetyl-D-glucosamine(anhydrous)N-Acetylmuramyl-tripeptide + H2O → L-alanine-D-glutamate-meso-2,6-diaminoheptanedioate + N-Acetyl-D-glucosamine(anhydrous)N-Acetylmuramic acid  (periplasm)
   Genes: k141_87_37

5. N-Acetyl-D-glucosamine(anhydrous)N-Acetylmuramyl-tetrapeptide amidase (periplasm)
   N-Acetyl-D-glucosamine(anhydrous)N-Acetylmuramyl-tetrapeptide + H2O → L-alanine-D-glutamate-meso-2,6-diaminoheptanedioate-D-alanine + N-Acetyl-D-glucosamine(anhydrous)N-Acetylmuramic acid  (periplasm)
   Genes: k141_87_37

6. Tetrapeptide (LalaDgluMdapDala) transport via ABC system (periplasm)
   L-alanine-D-glutamate-meso-2,6-diaminoheptanedioate-D-alanine [periplasm] + ATP [cytosol] + H2O [cytosol] → L-alanine-D-glutamate-meso-2,6-diaminoheptanedioate-D-alanine [cytosol] + ADP [cytosol] + H+ [cytosol] + Phosphate [cytosol]

7. Tetrapeptide L,D-carboxypeptidase
   L-alanine-D-glutamate-meso-2,6-diaminoheptanedioate-D-alanine + H2O → L-alanine-D-glutamate-meso-2,6-diaminoheptanedioate + D-Alanine  (cytosol)
   Genes: k141_38_112

8. UDP-N-acetylmuramate:L-alanyl-gamma-D-glutamyl-meso-diaminopimelate ligase
   L-alanine-D-glutamate-meso-2,6-diaminoheptanedioate + ATP + UDP-N-acetylmuramate → ADP + H+ + Phosphate + UDP-N-acetylmuramoyl-L-alanyl-D-gamma-glutamyl-meso-2,6-diaminopimelate  (cytosol)
   Genes: k141_44_100

9. UDP-N-acetylmuramate:L-alanyl-gamma-D-glutamyl-meso-diaminopimelate-D-alanine ligase
   L-alanine-D-glutamate-meso-2,6-diaminoheptanedioate-D-alanine + ATP + UDP-N-acetylmuramate → ADP + H+ + Phosphate + UDP-N-acetylmuramoyl-L-alanyl-D-gamma-glutamyl-meso-2,6-diaminopimelate-D-alanine  (cytosol)
   Genes: k141_44_100

10. UDP-N-acetylmuramoyl-L-alanyl-D-gamma-glutamyl-meso-2,6-diaminopimelate-D-alanine L,D-carboxypeptidase
   H2O + UDP-N-acetylmuramoyl-L-alanyl-D-gamma-glutamyl-meso-2,6-diaminopimelate-D-alanine → D-Alanine + UDP-N-acetylmuramoyl-L-alanyl-D-gamma-glutamyl-meso-2,6-diaminopimelate  (cytosol)
   Genes: k141_38_112

11. Murein D,D-endopeptidase (murein5px4p) (periplasm)
   H2O + Two disacharide linked murein units, pentapeptide crosslinked tetrapeptide (A2pm->D-ala) (middle of chain) → Two linked disacharide pentapeptide and tetrapeptide murein units (uncrosslinked, middle of chain)  (periplasm)
   Genes: k141_34_63

12. Murein D,D-endopeptidase (murein4px4px4p) (periplasm)
   H2O + Three disacharide linked murein units (tetrapeptide crosslinked tetrapeptide (A2pm->D-ala) & tetrapeptide corsslinked tetrapeptide (A2pm->D-ala)) (middle of chain) → Three disacharide linked murein units (tetrapeptide crosslinked tetrapeptide (A2pm->D-ala), one uncrosslinked tetrapaptide) (middle of chain)  (periplasm)
   Genes: k141_34_63

13. Murein lytic transglycosylase (murein4px4p4p) (periplasm)
   Three disacharide linked murein units (tetrapeptide crosslinked tetrapeptide (A2pm->D-ala), one uncrosslinked tetrapaptide) (middle of chain) → N-Acetyl-D-glucosamine(anhydrous)N-Acetylmuramyl-tetrapeptide + Two disacharide linked murein units, tetrapeptide corsslinked tetrapeptide (A2pm->D-ala) (middle of chain)  (periplasm)
   Genes: k141_64_9

14. Murein D,D-endopeptidase (murein4px4p) (periplasm)
   H2O + Two disacharide linked murein units, tetrapeptide corsslinked tetrapeptide (A2pm->D-ala) (middle of chain) → Two linked disacharide tetrapeptide murein units (uncrosslinked, middle of chain)  (periplasm)
   Genes: k141_34_63

15. Murein lytic transglycosylase (murein4p4p) (periplasm)
   Two linked disacharide tetrapeptide murein units (uncrosslinked, middle of chain) → 2 N-Acetyl-D-glucosamine(anhydrous)N-Acetylmuramyl-tetrapeptide  (periplasm)
   Genes: k141_64_9

16. Murein L,D-endopeptidase (murein3px3p) (periplasm)
   H2O + Two disacharide linked murein units, tripeptide crosslinked tripeptide (A2pm->A2pm) (middle of chain) → Two linked disacharide tripeptide murein units (uncrosslinked, middle of chain)  (periplasm)
   Genes: k141_32_47 or k141_58_54 or k141_84_166

17. Murein lytic transglycosylase (murein3p3p) (periplasm)
   Two linked disacharide tripeptide murein units (uncrosslinked, middle of chain) → 2 N-Acetyl-D-glucosamine(anhydrous)N-Acetylmuramyl-tripeptide  (periplasm)
   Genes: k141_64_9

Genes: k141_38_112, k141_87_37, k141_48_48, k141_34_63, k141_32_47, k141_58_54, k141_84_166, k141_64_9, k141_44_100